One subsystem of AGORA2 Escherichia coli P0302293 10, a genome-scale metabolic model of Escherichia coli P0302293 10, version 2.01: 17 reactions and 9 genes.

reaction | equation | compartment | EC | gene rule | PMID
8-amino-7-oxononanoate synthase | L-alanine + proton + Pimeloyl-CoA ⇌ 8-Amino-7-oxononanoate + Carbon dioxide + Coenzyme A | cytosol | 2.3.1.47 | - | -
adenosylmethionine-8-amino-7-oxononanoate transaminase | 8-Amino-7-oxononanoate + S-Adenosyl-L-methionine ⇌ S-Adenosyl-4-methylthio-2-oxobutanoate + 7,8-Diaminononanoate | cytosol | 2.6.1.62 | 1116079.3.1266.peg | -
dethiobiotin synthase | ATP + Carbon dioxide + 7,8-Diaminononanoate → ADP + Dethiobiotin + 3 proton + hydrogenphosphate | cytosol | 6.3.3.3 | 1116079.3.1270.peg or 1116079.3.2159.peg | -
Biotin synthase | S-Adenosyl-L-methionine + Dethiobiotin + Sulfur → Biotin + 5-Deoxyadenosine + proton + L-methionine | cytosol | 2.8.1.6 | 1116079.3.1267.peg | -
Biotin sulfoxide reductase | d-biotin d-sulfoxide + proton + Nicotinamide adenine dinucleotide - reduced → Biotin + Water + Nicotinamide adenine dinucleotide | cytosol | 1.-.-.- | ECP030229310_RS21515 | -
Biotin sulfoxide reductase | d-biotin d-sulfoxide + proton + Nicotinamide adenine dinucleotide phosphate - reduced → Biotin + Water + Nicotinamide adenine dinucleotide phosphate | cytosol | 1.-.-.- | ECP030229310_RS21515 | -
biotin-carboxyl-carrier-protein:carbon-dioxide ligase (ADP-forming) | Holocarboxylase (biotin covalent bound to Lys residue of apoC) + ATP + Bicarbonate → ADP + Carboxybiotin-carboxyl-carrier protein + proton + hydrogenphosphate | cytosol | - | ECP030229310_RS20255 and unknown gene and ECP030229310_RS00850 and ECP030229310_RS20250 | -
Malonyl-CoA methyltransferase BioC | S-Adenosyl-L-methionine + Malonyl-CoA → S-Adenosyl-L-homocysteine + Malonyl-CoA methyl ester | cytosol | 2.1.1.197 | - | -
Malonyl-CoA condensation catalyzed by FabH | proton + Malonyl-[acyl-carrier protein] + Malonyl-CoA methyl ester → 3-ketoglutaryl-ACP methyl ester + Carbon dioxide + Coenzyme A | cytosol | - | - | -
3-ketoacyl-ACP-reductase (FabG) | 3-ketoglutaryl-ACP methyl ester + proton + Nicotinamide adenine dinucleotide phosphate - reduced → 3-hydroxyglutaryl-ACP methyl ester + Nicotinamide adenine dinucleotide phosphate | cytosol | - | - | -
3-hydroxyacyl-ACP-dehydratase (FabZ) | 3-hydroxyglutaryl-ACP methyl ester → Enoylglutaryl-ACP methyl ester + Water | cytosol | - | - | -
Enoyl-ACP-reductase (FabI) | Enoylglutaryl-ACP methyl ester + proton + Nicotinamide adenine dinucleotide phosphate - reduced → Glutaryl-ACP methyl ester + Nicotinamide adenine dinucleotide phosphate | cytosol | - | - | -
Glutaryl-ACP condensation catalyzed by FabB or FabF | Glutaryl-ACP methyl ester + proton + Malonyl-[acyl-carrier protein] → 3-ketopimeloyl-ACP methyl ester + acyl carrier protein + Carbon dioxide | cytosol | - | - | -
3-ketoacyl-ACP-reductase (FabG) | 3-ketopimeloyl-ACP methyl ester + proton + Nicotinamide adenine dinucleotide phosphate - reduced → 3-hydroxypimeloyl-ACP methyl ester + Nicotinamide adenine dinucleotide phosphate | cytosol | - | - | -
3-hydroxyacyl-ACP-dehydratase (FabZ) | 3-hydroxypimeloyl-ACP methyl ester → Enoylpimeloyl-ACP methyl ester + Water | cytosol | - | - | -
Enoyl-ACP-reductase (FabI) | Enoylpimeloyl-ACP methyl ester + proton + Nicotinamide adenine dinucleotide phosphate - reduced → Nicotinamide adenine dinucleotide phosphate + Pimeloyl-ACP methyl ester | cytosol | - | - | -
Cleavage of ester from pimeloyl-ACP methyl ester (BioH) | Water + Pimeloyl-ACP methyl ester → proton + methanol + Pimeloyl-ACP | cytosol | 3.1.1.85 | 1116079.3.3948_4.peg | -

Genes: 1116079.3.1266.peg, ECP030229310_RS21515, ECP030229310_RS20255, ECP030229310_RS00850, ECP030229310_RS20250, 1116079.3.1267.peg, 1116079.3.1270.peg, 1116079.3.2159.peg, 1116079.3.3948_4.peg

Subsystem: Biotin metabolism